Glycolysis / Gluconeogenesis in Escherichia coli (strain UM146)
Subsystem of Path2Models BMID000000142482, a genome-scale metabolic model of Escherichia coli (strain UM146). It holds 47 reactions and 100 genes.
The model assigns no subsystems; reactions are grouped by the KEGG pathway of their KEGG reaction, so a group may be only a fragment of its pathway. Arrows are two-way because the pipeline did not curate directions.

1. D-fructose-1,6-bisphosphate D-glyceraldehyde-3-phosphate-lyase (glycerone-phosphate-forming), EC 4.1.2.13
   D-fructofuranose 1,6-bisphosphate(4-) ⇌ D-glyceraldehyde 3-phosphate + glycerone phosphate  (intracellular)
   Genes: UM146_01920 or UM146_06305 or UM146_18445 or UM146_18450 or MetaCyc_GI9Z_572_MONOMER or MetaCyc_GI9Z_1115_MONOMER or MetaCyc_GI9Z_1652_MONOMER or MetaCyc_GI9Z_3510_MONOMER or MetaCyc_GI9Z_3918_MONOMER or MetaCyc_GI9Z_387_MONOMER or MetaCyc_GI9Z_1258_MONOMER

2. D-glyceraldehyde-3-phosphate:NAD+ oxidoreductase (phosphorylating), EC 1.2.1.12, 1.2.1.13, 1.2.1.59
   H(+) + NADH(2-) + 3-phosphonato-D-glyceroyl phosphate(4-) ⇌ D-glyceraldehyde 3-phosphate + NAD(+) + phosphate  (intracellular)
   Genes: UM146_08250 or UM146_09925

3. D-glyceraldehyde-3-phosphate aldose-ketose-isomerase, EC 5.3.1.1
   glycerone phosphate ⇌ D-glyceraldehyde 3-phosphate  (intracellular)
   Genes: UM146_19825 or MetaCyc_GI9Z_3958_MONOMER

4. D-glyceraldehyde-3-phosphate:NADP+ oxidoreductase (phosphorylating), EC 1.2.1.13, 1.2.1.59
   H(+) + 3-phosphonato-D-glyceroyl phosphate(4-) + NADPH ⇌ NADP(+) + D-glyceraldehyde 3-phosphate + phosphate  (intracellular)
   Genes: UM146_08250 or UM146_09925 or MetaCyc_GI9Z_1646_MONOMER or MetaCyc_GI9Z_1971_MONOMER

5. D-glyceraldehyde 3-phosphate:NADP+ oxidoreductase, EC 1.2.1.9
   H2O + NADP(+) + D-glyceraldehyde 3-phosphate ⇌ 2 H(+) + 3-phospho-D-glycerate + NADPH  (intracellular)
   Genes: MetaCyc_GI9Z_1646_MONOMER or MetaCyc_GI9Z_1971_MONOMER

6. 2-Phospho-D-glycerate 2,3-phosphomutase, EC 5.4.2.1, 5.4.2.4
   3-phospho-D-glycerate ⇌ 2-phospho-D-glycerate  (intracellular)
   Genes: UM146_13880 or UM146_18225 or UM146_22745 or MetaCyc_GI9Z_2757_MONOMER or MetaCyc_GI9Z_3638_MONOMER or MetaCyc_GI9Z_4544_MONOMER

7. 2-phospho-D-glycerate hydro-lyase (phosphoenolpyruvate-forming), EC 4.2.1.11
   H2O + phosphoenolpyruvate ⇌ 2-phospho-D-glycerate  (intracellular)
   Genes: UM146_02675 or MetaCyc_GI9Z_1113_MONOMER or MetaCyc_GI9Z_536_MONOMER

8. ATP:3-phospho-D-glycerate 1-phosphotransferase, EC 2.7.2.3
   3-phosphonato-D-glyceroyl phosphate(4-) + ADP ⇌ 3-phospho-D-glycerate + ATP  (intracellular)
   Genes: UM146_01915 or MetaCyc_GI9Z_386_MONOMER

9. Ethanol:NADP+ oxidoreductase, EC 1.1.1.1, 1.1.1.184, 1.1.1.191, 1.1.1.2, 1.1.1.21, 1.1.1.215, 1.1.1.263, 1.1.1.265, 1.1.1.283, 1.1.1.71, 1.1.1.72, 1.1.1.79, 1.1.1.91
   H(+) + NADPH + acetaldehyde ⇌ ethanol + NADP(+)  (intracellular)
   Genes: UM146_04410 or UM146_09640 or UM146_10870 or UM146_15565 or UM146_18110

10. ethanol:NAD+ oxidoreductase, EC 1.1.1.1, 1.1.1.6, 1.1.1.71, 1.1.1.78
   H(+) + NADH(2-) + acetaldehyde ⇌ ethanol + NAD(+)  (intracellular)
   Genes: UM146_09640 or UM146_10870 or UM146_15565 or UM146_18110 or UM146_04410

11. ethanol:cytochrome c oxidoreductase, EC 1.1.2.8
   2 H(+) + 2 ferrocytochrome c + acetaldehyde ⇌ 2 ferricytochrome c + ethanol  (intracellular)
   Genes: UM146_04410 or UM146_09640 or UM146_10870 or UM146_15565 or UM146_18110

12. ethanol:cytochrome c oxidoreductase, EC 1.1.2.7
   2 H(+) + 2 a reduced cytochrome cL + acetaldehyde ⇌ ethanol + 2 Cytochrome cL  (intracellular)
   Genes: UM146_04410 or UM146_09640 or UM146_10870 or UM146_15565 or UM146_18110

13. (S)-Lactate:NAD+ oxidoreductase, EC 1.1.1.27
   H(+) + NADH(2-) + pyruvate ⇌ (S)-lactate + NAD(+)  (intracellular)
   Genes: UM146_20445 or UM146_18190 or MetaCyc_GI9Z_4084_MONOMER

14. enzyme N6-(dihydrolipoyl)lysine:NAD+ oxidoreductase, EC 1.8.1.4
   H(+) + NADH(2-) + Enzyme N6-(lipoyl)lysine ⇌ dihydrolipoylprotein + NAD(+)  (intracellular)
   Genes: UM146_20425 or UM146_23385 or UM146_13990 or UM146_13995 or UM146_20415 or UM146_20420 or UM146_23375 or UM146_23380

15. acetyl-CoA:enzyme N6-(dihydrolipoyl)lysine S-acetyltransferase, EC 2.3.1.12
   dihydrolipoylprotein + acetyl-CoA(4-) ⇌ CoA + [Dihydrolipoyllysine-residue acetyltransferase] S-acetyldihydrolipoyllysine  (intracellular)
   Genes: UM146_23380 or UM146_20425 or UM146_23375 or UM146_23385

16. R03270, EC 1.2.4.1
   H(+) + [Dihydrolipoyllysine-residue acetyltransferase] S-acetyldihydrolipoyllysine + Thiamine diphosphate ⇌ 2-Hydroxyethyl-ThPP + Enzyme N6-(lipoyl)lysine  (intracellular)
   Genes: UM146_23375 or UM146_20425 or UM146_23380 or UM146_23385

17. pyruvate:thiamin diphosphate acetaldehydetransferase (decarboxylating), EC 1.2.4.1, 2.2.1.6, 4.1.1.1
   H(+) + H(+) + pyruvate + Thiamine diphosphate ⇌ CO(2) + 2-Hydroxyethyl-ThPP  (intracellular)
   Genes: UM146_23375 or UM146_18560 or UM146_18565 or UM146_18985 or UM146_18990 or UM146_23175 or UM146_23180 or UM146_20425 or UM146_23380 or UM146_23385 or MetaCyc_GI9Z_2640_MONOMER or MetaCyc_GI9Z_4667_MONOMER

18. ATP:oxaloacetate carboxy-lyase (transphosphorylating;phosphoenolpyruvate-forming), EC 4.1.1.49
   CO(2) + ADP + phosphoenolpyruvate ⇌ ATP + oxaloacetate  (intracellular)
   Genes: UM146_17070 or UM146_20035 or MetaCyc_GI9Z_3412_MONOMER

19. GTP:oxaloacetate carboxy-lyase (adding GTP;phosphoenolpyruvate-forming), EC 4.1.1.32
   H(+) + oxaloacetate + GTP ⇌ CO(2) + GDP(2-) + phosphoenolpyruvate  (intracellular)
   Genes: UM146_17070 or UM146_20035

20. pyruvate:ferredoxin 2-oxidoreductase (CoA-acetylating), EC 1.2.7.-, 1.2.7.1
   H(+) + CO(2) + reduced ferredoxin + acetyl-CoA(4-) ⇌ CoA + oxidized ferredoxin + pyruvate  (intracellular)
   Genes: UM146_00760 or UM146_13035 or UM146_13535 or UM146_20010 or UM146_20425 or UM146_22045 or UM146_23375 or UM146_23380 or UM146_23385 or UM146_10030

21. ATP:pyruvate 2-O-phosphotransferase, EC 2.7.1.40
   pyruvate + ATP ⇌ H(+) + ADP + phosphoenolpyruvate  (intracellular)
   Genes: UM146_07880 or UM146_08775 or UM146_04115 or UM146_08640 or MetaCyc_GI9Z_1572_MONOMER or MetaCyc_GI9Z_1747_MONOMER

22. ITP:oxaloacetate carboxy-lyase (adding ITP; phosphoenolpyruvate-forming), EC 4.1.1.32, 4.1.1.49
   H(+) + CO(2) + phosphoenolpyruvate + IDP ⇌ ITP(3-) + oxaloacetate  (intracellular)
   Genes: UM146_17070 or UM146_20035

23. Acetaldehyde:NAD+ oxidoreductase, EC 1.17.1.4, 1.2.1.18, 1.2.1.19, 1.2.1.21, 1.2.1.22, 1.2.1.24, 1.2.1.28, 1.2.1.3, 1.2.1.31, 1.2.1.32, 1.2.1.36, 1.2.1.39, 1.2.1.41, 1.2.1.46, 1.2.1.47, 1.2.1.48, 1.2.1.5, 1.2.1.69, 1.2.1.8, 1.5.1.12
   H2O + acetaldehyde + NAD(+) ⇌ 2 H(+) + NADH(2-) + acetate  (intracellular)

24. Acetate:CoA ligase (AMP-forming), EC 6.2.1.1
   diphosphate(3-) + AMP + acetyl-CoA(4-) ⇌ CoA + acetate + ATP  (intracellular)
   Genes: UM146_20540 or MetaCyc_GI9Z_4103_MONOMER

25. Acetate:CoA ligase (ADP-forming), EC 6.2.1.13
   CoA + acetate + ATP ⇌ acetyl-CoA(4-) + ADP + phosphate  (intracellular)
   Genes: UM146_20540

26. ATP:D-fructose-6-phosphate 1-phosphotransferase, EC 2.7.1.11
   H(+) + D-fructofuranose 1,6-bisphosphate(4-) + ADP ⇌ ATP + beta-D-fructofuranose 6-phosphate(2-)  (intracellular)
   Genes: UM146_08530 or UM146_19810 or UM146_19855 or UM146_21420 or MetaCyc_GI9Z_1700_MONOMER or MetaCyc_GI9Z_3955_MONOMER

27. D-Fructose-1,6-bisphosphate 1-phosphohydrolase, EC 3.1.3.11
   H2O + D-fructofuranose 1,6-bisphosphate(4-) ⇌ beta-D-fructofuranose 6-phosphate(2-) + phosphate  (intracellular)
   Genes: UM146_19855 or UM146_21420 or UM146_08530 or UM146_19810 or MetaCyc_GI9Z_3964_MONOMER or MetaCyc_GI9Z_4281_MONOMER

28. alpha-D-Glucose 6-phosphate ketol-isomerase, EC 5.3.1.9
   beta-D-fructofuranose 6-phosphate(2-) ⇌ alpha-D-glucose 6-phosphate(2-)  (intracellular)
   Genes: UM146_20240 or MetaCyc_GI9Z_4043_MONOMER

29. Protein-N(pai)-phosphohistidine:sugar N(pai)-phosphotransferase, EC 2.7.1.69
   2 H(+) + alpha-D-glucose 6-phosphate(2-) + Protein histidine ⇌ D-glucopyranose + Protein N(pi)-phospho-L-histidine  (intracellular)
   Genes: UM146_02355 or UM146_04535 or UM146_09050 or UM146_11820

30. Protein-N(pai)-phosphohistidine:sugar N(pai)-phosphotransferase, EC 2.7.1.69
   2 H(+) + arbutin 6-phosphate + Protein histidine ⇌ hydroquinone O-beta-D-glucopyranoside + Protein N(pi)-phospho-L-histidine  (intracellular)
   Genes: UM146_03015 or UM146_04535

31. Protein-N(pai)-phosphohistidine:sugar N(pai)-phosphotransferase, EC 2.7.1.69
   2 H(+) + salicin-6-phosphate + Protein histidine ⇌ salicin + Protein N(pi)-phospho-L-histidine  (intracellular)
   Genes: UM146_03015 or UM146_04535

32. alpha-D-Glucose 1-phosphate 1,6-phosphomutase, EC 5.4.2.10, 5.4.2.2, 5.4.2.5, 5.4.2.6, 5.4.2.8
   alpha-D-glucose 6-phosphate(2-) ⇌ alpha-D-glucose 1-phosphate(2-)  (intracellular)
   Genes: UM146_14115 or MetaCyc_GI9Z_2806_MONOMER

33. alpha-D-glucose-1-phosphate phosphohydrolase, EC 3.1.3.10
   H2O + alpha-D-glucose 1-phosphate(2-) ⇌ phosphate + alpha-D-glucose  (intracellular)
   Genes: UM146_12605

34. D-glucose 1-epimerase, EC 5.1.3.3
   beta-D-glucose ⇌ alpha-D-glucose  (intracellular)
   Genes: UM146_13875 or MetaCyc_GI9Z_800_MONOMER or MetaCyc_GI9Z_2756_MONOMER

35. ATP:alpha-D-glucose 6-phosphotransferase, EC 2.7.1.1, 2.7.1.2
   H(+) + alpha-D-glucose 6-phosphate(2-) + ADP ⇌ ATP + alpha-D-glucose  (intracellular)
   Genes: UM146_04660

36. alpha-D-Glucose 6-phosphate phosphohydrolase, EC 3.1.3.9
   H2O + alpha-D-glucose 6-phosphate(2-) ⇌ phosphate + alpha-D-glucose  (intracellular)
   Genes: UM146_04660

37. Polyphosphate:D-glucose 6-phosphotransferase, EC 2.7.1.63
   an oligophosphate + alpha-D-glucose ⇌ an oligophosphate + alpha-D-glucose 6-phosphate(2-)  (intracellular)
   Genes: UM146_04660

38. Polyphosphate:D-glucose 6-phosphotransferase, EC 2.7.1.63
   beta-D-glucose + an oligophosphate ⇌ an oligophosphate + beta-D-glucose 6-phosphate(2-)  (intracellular)
   Genes: UM146_04660

39. D-glucose-6-phosphate aldose-ketose-isomerase, EC 5.3.1.9
   beta-D-fructofuranose 6-phosphate(2-) ⇌ beta-D-glucose 6-phosphate(2-)  (intracellular)
   Genes: UM146_20240 or MetaCyc_GI9Z_4043_MONOMER

40. ATP:beta-D-glucose 6-phosphotransferase, EC 2.7.1.1, 2.7.1.2
   H(+) + beta-D-glucose 6-phosphate(2-) + ADP ⇌ beta-D-glucose + ATP  (intracellular)
   Genes: UM146_04660 or MetaCyc_GI9Z_933_MONOMER

41. ADP:D-glucose 6-phosphotransferase, EC 2.7.1.147
   H(+) + AMP + beta-D-glucose 6-phosphate(2-) ⇌ beta-D-glucose + ADP  (intracellular)
   Genes: UM146_04660

42. alpha-D-Glucose 6-phosphate ketol-isomerase, EC 5.1.3.15, 5.3.1.9
   alpha-D-glucose 6-phosphate(2-) ⇌ beta-D-glucose 6-phosphate(2-)  (intracellular)
   Genes: UM146_20240 or UM146_08245

43. Arbutin 6-phosphate glucohydrolase, EC 3.2.1.86
   H2O + arbutin 6-phosphate ⇌ hydroquinone + beta-D-glucose 6-phosphate(2-)  (intracellular)
   Genes: UM146_02015 or UM146_03010 or UM146_08480 or UM146_09355 or UM146_18795 or MetaCyc_GI9Z_406_MONOMER or MetaCyc_GI9Z_1861_MONOMER

44. Salicin 6-phosphate glucohydrolase, EC 3.2.1.86
   H2O + salicin-6-phosphate ⇌ salicyl alcohol + beta-D-glucose 6-phosphate(2-)  (intracellular)
   Genes: UM146_02015 or UM146_03010 or UM146_08480 or UM146_09355 or UM146_18795 or MetaCyc_GI9Z_406_MONOMER or MetaCyc_GI9Z_1861_MONOMER

45. ADP:D-glucose 6-phosphotransferase, EC 2.7.1.147
   H(+) + AMP + alpha-D-glucose 6-phosphate(2-) ⇌ ADP + alpha-D-glucose  (intracellular)
   Genes: UM146_04660

46. D-Glucose-1-phosphate:D-glucose-1-phosphate 6-phosphotransferase, EC 2.7.1.41
   alpha-D-glucose 1,6-bisphosphate(4-) + alpha-D-glucose ⇌ 2 alpha-D-glucose 1-phosphate(2-)  (intracellular)
   Genes: UM146_12605

47. ADP:D-fructose-6-phosphate 1-phosphotransferase, EC 2.7.1.146
   H(+) + AMP + D-fructofuranose 1,6-bisphosphate(4-) ⇌ ADP + beta-D-fructofuranose 6-phosphate(2-)  (intracellular)
   Genes: UM146_08530 or UM146_19810 or UM146_19855 or UM146_21420